AGORA2 Bacillus cereus Rock3 29: Vitamin B6 metabolism
Organism: Bacillus cereus Rock3 29
8 reactions and 10 genes.

reaction | equation | compartment | EC | gene rule | PMID
Erythrose 4-phosphate dehydrogenase | D-Erythrose 4-phosphate + H2O + NAD+ <-> 4-Phospho-D-erythronate + 2 H+ + NADH | cytosol | 1.2.1.72 | 526984.3.5504.peg | -
Erythronate 4-phosphate (4per) dehydrogenase | 4-Phospho-D-erythronate + NAD+ <-> H+ + NADH + 2-Oxo-3-hydroxy-4-phosphobutanoate | cytosol | 1.1.1.290 | 526984.3.3623_4.peg | -
O-Phospho-4-hydroxy-L-threonine:2-oxoglutarate aminotransferase | L-glutamate + 2-Oxo-3-hydroxy-4-phosphobutanoate <-> 2-Oxoglutarate + O-Phospho-4-hydroxy-L-threonine | cytosol | 2.6.1.52 | 526984.3.3624.peg | -
4-Hydroxy-L-threonine synthase | H2O + O-Phospho-4-hydroxy-L-threonine -> 4-Hydroxy-L-threonine + phosphate | cytosol | 4.2.3.1 | WP_000276424.1 or BCERE0020_RS08890 | -
Pyridoxine biosynthesis glutamine amidotransferase | Glyceraldehyde 3-phosphate + L-glutamine + D-ribulose 5-phosphate(2-) -> L-glutamate + 3 H2O + H+ + phosphate + Pyridoxal 5-phosphate | cytosol | 2.4.2.- | BCERE0020_RS00025 or BCERE0020_RS00020 | -
Pyridoxamine Kinase | ATP + Pyridoxamine -> ADP + H+ + Pyridoxamine 5-phosphate | cytosol | 2.7.1.35 | WP_000612653.1 or BCERE0020_RS08895 | -
Pyridoxal Kinase | ATP + Pyridoxal -> ADP + H+ + Pyridoxal 5-phosphate | cytosol | 2.7.1.35 | 526984.3.5781_12.peg | -
Pyridoxine Kinase | ATP + Pyridoxine -> ADP + H+ + Pyridoxine 5-phosphate | cytosol | 2.7.1.35 | WP_000612653.1 or BCERE0020_RS08895 | -